One subsystem of EMBL GEMs Megamonas funiformis YIT 11815, a genome-scale metabolic model of Megamonas funiformis YIT 11815: 7 reactions and 8 genes.
The model file names no subsystems; reactions are grouped by the subsystem or pathway that their identifiers have in BiGG, VMH, KEGG or MetaCyc, so a group may be only a fragment of its pathway.

1. Alcohol dehydrogenase (ethanol), EC 1.1.1.71
   Ethanol + NAD+ ⇌ Acetaldehyde + H+ + NADH  (cytosol)
   Genes: WP_008539194.1

2. Lactate racemase, EC 5.1.2.1
   L-Lactate ⇌ D-Lactate  (cytosol)

3. Oxaloacetate decarboxylase, EC 4.1.1.3
   H+ + Oxaloacetate → CO2 + Pyruvate  (cytosol)
   Genes: WP_008537337.1 or WP_008538926.1

4. Pyruvate formate lyase, EC 2.3.1.54
   CoA + Pyruvate → Acetyl-CoA + Formate  (cytosol)
   Genes: (WP_008538341.1 and WP_008538342.1) or (WP_008538633.1 and WP_008538634.1)

5. Succinyl-CoA:acetate CoA transferase, EC 2.8.3.18
   Acetate + Succinyl-CoA ⇌ Acetyl-CoA + Succinate  (cytosol)
   Genes: WP_008539950.1

6. Pyruvate synthase
   CoA + 2 Flavodoxin semi oxidized + Pyruvate → Acetyl-CoA + CO2 + 2 Flavodoxin reduced + H+  (cytosol)

7. Pyruvate Oxidase (2)
   H+ + H2O + 1.5 O2 + Phosphate + Pyruvate → Acetyl phosphate + CO2 + 2 Hydrogen peroxide  (cytosol)

Genes: WP_008539194.1, WP_008537337.1, WP_008538926.1, WP_008538341.1, WP_008538342.1, WP_008538633.1, WP_008538634.1, WP_008539950.1

Subsystem: Pyruvate metabolism